# Cardiolipin Biosynthesis CL(15:0/16:1(9Z)/18:0/23:1(11Z)) (SMP0010931, PW011789)

Organism: Saccharomyces cerevisiae
Category: Metabolite Pathway / Metabolic

## Description
The biosynthesis of cardiolipin (CL) begins in the endoplasmic reticulum. Glycerone phosphate interacts with an NADPH resulting in the release of NADP and glycerol 3-phosphate. Glycerol 3-phosphate reacts with glycerol-3-phosphate O-acyltransferase resulting in the release of 1-acyl-sn-glycerol 3-phosphate (lysophosphatidic acid or LysoPA). The resulting compound reacts with an acyl-CoA via lysophosphatidate acyltransferase, resulting in the release of a phosphatidic acid (PA or 1,2-diacyl-sn-glycerol 3-phosphate). Phosphatidic acid is transported to the mitochondrial outer membrane. Once in, it gets transported into the mitochondrial inner membrane. The phosphatidic acid reacts with cytidine triphosphate through a phosphatidate cytidyltransferase resulting in the release of a CDP-diacylglycerol (CDP-DG). The resulting compound reacts with a glycerol 3-phosphate through a CDP-diacylglycerol-glycerol-3-phosphate 3-phosphatidyltransferase resulting in the release of cytidine monophosphate and phosphatidylglycerophosphate (PGP). PGP reacts with phosphatidylglycerophosphatase GEP4 resulting in the release of phosphatidylglycerol (PG). PG reacts with a CDP-DG through a cardiolipin synthase resulting in the release of CL and cytidine monophosphate. Cardiolipin remodelling begins with the removal of an acyl chain to form 1-monolysocardiolipin (1-MLCL) via the lipase Cld1p. This is followed by the enzyme Taz1p transferring an acyl chain from a phospholipid (e.g. phosphatidylcholine) to reform cardiolipin.

## Proteins
Glycerol-3-phosphate O-acyltransferase 2 (GPT2, P36148); Glycerol-3-phosphate O-acyltransferase 1 (SCT1, P32784); acyl-CoA:lyso-phospholipid acyltransferase (ALE1, Q08548); Probable 1-acyl-sn-glycerol-3-phosphate acyltransferase (SLC1, P33333); Lipase 4 (TGL4, P36165); Lysophosphatidic acid:oleoyl-CoA acyltransferase 1 (LOA1, Q06508); Lipase 5 (TGL5, Q12043); CDP-diacylglycerol--glycerol-3-phosphate 3-phosphatidyltransferase (PGS1, P25578); Phosphatidate cytidylyltransferase, mitochondrial (TAM41, P53230); Phosphatidylglycerophosphatase GEP4, mitochondrial (GEP4, P38812); Protein UPS1, mitochondrial (UPS1, Q05776); Mitochondrial distribution and morphology protein 34 (MDM34, P53083); Phosphatidate cytidylyltransferase (CDS1, P38221); Mitochondrial distribution and morphology protein 35 (MDM35, O60200); Maintenance of mitochondrial morphology protein 1 (MMM1, P41800); Mitochondrial distribution and morphology protein 10 (MDM10, P18409); Mitochondrial distribution and morphology protein 12 (MDM12, Q92328); Cardiolipin synthase (CMP-forming) (CRD1, Q07560); lipase Cldp1 (CENPK1137D_3078, N1P9W4); transacylase Taz1p (CENPK1137D_1833, N1NWI7)

## Metabolites
(2E)-Hexadecenoyl-CoA; 1-MLCL(0:0/16:0/16:0/16:0); 1-palmitoylglycerol 3-phosphate; 2-MLCL(16:0/16:0/16:0/0:0); CDP-DG(15:0/16:1(9Z)); CDP-DG(18:0/23:1(11Z)); CL(15:0/16:1(9Z)/18:0/23:1(11Z)); Coenzyme A; Cytidine monophosphate; Cytidine triphosphate; Glycerol 3-phosphate; Glycerone phosphate; Hydrogen Ion; NADP; NADPH; PA(15:0/16:1(9Z)); PG(15:0/16:1(9Z)); PGP(15:0/16:1(9Z)); Palmityl-CoA; Phosphate; Pyrophosphate; Water

## Reactions and transport
1. Hydrogen Ion + Glycerone phosphate + NADPH => NADP + Glycerol 3-phosphate
2. (2E)-Hexadecenoyl-CoA + Glycerol 3-phosphate => Coenzyme A + 1-palmitoylglycerol 3-phosphate; catalysed by Glycerol-3-phosphate O-acyltransferase (GPT2, SCT1)
3. Palmityl-CoA + 1-palmitoylglycerol 3-phosphate => Coenzyme A + PA(15:0/16:1(9Z)); catalysed by oleoyl-CoA: lysophosphatidate acyltransferase (LOA1, ALE1, TGL4, SLC1, TGL5)
4. Transport: PA(15:0/16:1(9Z)) [Endoplasmic Reticulum] => PA(15:0/16:1(9Z)) [Mitochondrial Outer Membrane]; transporter: ERMES COMPLEX (MMM1, MDM12, MDM10, MDM34)
5. Transport: PA(15:0/16:1(9Z)) [Mitochondrial Outer Membrane] => PA(15:0/16:1(9Z)) [Inner Membrane]; transporter: Ups1/Mdm35p heterodimer (UPS1, MDM35)
6. Cytidine triphosphate + Hydrogen Ion + PA(15:0/16:1(9Z)) => CDP-DG(15:0/16:1(9Z)) + Pyrophosphate; catalysed by Phosphatidate cytidylyltransferase (CDS1, TAM41); EC 2.7.7.41
7. CDP-DG(15:0/16:1(9Z)) + Glycerol 3-phosphate => Cytidine monophosphate + Hydrogen Ion + PGP(15:0/16:1(9Z)); catalysed by CDP-diacylglycerol--glycerol-3-phosphate 3-phosphatidyltransferase (PGS1); EC 2.7.8.5
8. Water + PGP(15:0/16:1(9Z)) => PG(15:0/16:1(9Z)) + Phosphate; catalysed by Phosphatidylglycerophosphatase GEP4, mitochondrial (GEP4); EC 3.1.3.27
9. CDP-DG(18:0/23:1(11Z)) + PG(15:0/16:1(9Z)) => Cytidine monophosphate + Hydrogen Ion + CL(15:0/16:1(9Z)/18:0/23:1(11Z)); catalysed by Cardiolipin synthase (CMP-forming) (CRD1); EC 2.7.8.41
10. CL(15:0/16:1(9Z)/18:0/23:1(11Z)) => CL(15:0/16:1(9Z)/18:0/23:1(11Z)) (the change is not specified)
11. CL(15:0/16:1(9Z)/18:0/23:1(11Z)) => 1-MLCL(0:0/16:0/16:0/16:0); catalysed by lipase Cldp1 (CENPK1137D_3078)
12. 1-MLCL(0:0/16:0/16:0/16:0) => 2-MLCL(16:0/16:0/16:0/0:0)
13. 2-MLCL(16:0/16:0/16:0/0:0) => 2-MLCL(16:0/16:0/16:0/0:0) (the change is not specified)
14. 2-MLCL(16:0/16:0/16:0/0:0) => CL(15:0/16:1(9Z)/18:0/23:1(11Z)); catalysed by transacylase Taz1p (CENPK1137D_1833)

## References
PMID 8196651, PMID 7961476, PMID 15210723, PMID 7476212, PMID 8789261, PMID 9169874, PMID 11544256, PMID 8196765, PMID 24374639, PMID 7608137, PMID 1332308, PMID 8972579, PMID 8203164